One subsystem of HOT1A3_6OrMore_gapfill_model_SEED_model (wosnat/HOT1A3-model), a genome-scale metabolic model of an organism or community that the file does not name: 11 reactions and 7 genes.
The model file names no subsystems; reactions are grouped by the subsystem or pathway that their identifiers have in BiGG, VMH, KEGG or MetaCyc, so a group may be only a fragment of its pathway.

1. L-Alanine:NAD+ oxidoreductase (deaminating), EC 1.4.1.1
   H2O + NAD + L-Alanine <=> NADH + NH3 + Pyruvate + H+  (cytosol_0)
   Genes: ACZ81_RS10630

2. L-Alanine:glyoxylate aminotransferase, EC 2.6.1.44
   Glyoxalate + L-Alanine => Pyruvate + Glycine  (cytosol_0)
   Genes: unknown gene

3. L-aspartate:L-glutamine amido-ligase (AMP-forming), EC 6.3.5.4
   H2O + ATP + L-Aspartate + L-Glutamine => PPi + AMP + L-Glutamate + 2 H+ + L-Asparagine  (cytosol_0)
   Genes: ACZ81_RS06050

4. L-Glutamate:ammonia ligase (ADP-forming), EC 6.3.1.2
   ATP + NH3 + L-Glutamate => ADP + Phosphate + L-Glutamine + H+  (cytosol_0)
   Genes: ACZ81_RS15550

5. L-Glutamine amidohydrolase, EC 3.5.1.2, 3.5.1.38, 6.3.5.4
   H2O + L-Glutamine => NH3 + L-Glutamate  (cytosol_0)
   Genes: ACZ81_RS13670

6. L-Glutamate:NADP+ oxidoreductase (transaminating), EC 1.4.1.13
   NADP + 2 L-Glutamate <=> NADPH + 2-Oxoglutarate + L-Glutamine + H+  (cytosol_0)
   Genes: ACZ81_RS15340

7. L glutamine D fructose 6 phosphate isomerase deaminating, EC 2.6.1.16
   L-Glutamine + D-fructose-6-phosphate => L-Glutamate + D-Glucosamine phosphate  (cytosol_0)
   Genes: unknown gene

8. L glutamate 1 carboxy lyase 4 aminobutanoate forming, EC 4.1.1.15
   H+ + L-Glutamate => GABA + CO2  (cytosol_0)
   Genes: unknown gene

9. 2 Nomega L argininosuccinate arginine lyase fumarate forming, EC 4.3.2.1
   L-Argininosuccinate <=> L-Arginine + Fumarate  (cytosol_0)
   Genes: ACZ81_RS02040

10. L-Aspartate ammonia-lyase, EC 3.5.1.38, 4.3.1.1
   Fumarate + NH3 => L-Aspartate  (cytosol_0)
   Genes: unknown gene

11. L-Citrulline:L-aspartate ligase (AMP-forming), EC 6.3.4.5
   ATP + L-Aspartate + Citrulline => PPi + AMP + 2 H+ + L-Argininosuccinate  (cytosol_0)
   Genes: ACZ81_RS02045

Genes: ACZ81_RS06050, ACZ81_RS02040, ACZ81_RS15550, ACZ81_RS13670, ACZ81_RS10630, ACZ81_RS02045, ACZ81_RS15340

Subsystem: Alanine, aspartate and glutamate metabolism